One subsystem of SRR22360831_bin.3 (ParkinsonLab/Chicken_microbiome), a genome-scale metabolic model of an organism or community that the file does not name: 11 reactions and 4 genes.
The model file names no subsystems; reactions are grouped by the subsystem or pathway that their identifiers have in BiGG, VMH, KEGG or MetaCyc, so a group may be only a fragment of its pathway.

reaction | equation | compartment | EC | gene rule | PMID
ATP:pyruvate 2-O-phosphotransferase | H+ + ADP + Phosphoenolpyruvate -> ATP + Pyruvate | cytosol | 2.7.1.40 | k141_25276_3918_2536 | -
GTP:pyruvate 2-O-phosphotransferase | H+ + Phosphoenolpyruvate + GDP -> Pyruvate + GTP | cytosol | 2.7.1.40 | k141_25276_3918_2536 | -
CTP:pyruvate 2-O-phosphotransferase | H+ + Phosphoenolpyruvate + CDP -> Pyruvate + CTP | cytosol | 2.7.1.40 | k141_25276_3918_2536 | -
UTP:pyruvate 2-O-phosphotransferase | H+ + Phosphoenolpyruvate + UDP -> Pyruvate + UTP | cytosol | 2.7.1.40 | k141_25276_3918_2536 | -
ITP:pyruvate 2-O-phosphotransferase | H+ + Phosphoenolpyruvate + IDP -> Pyruvate + ITP | cytosol | 2.7.1.40 | k141_25276_3918_2536 | -
D-Glyceraldehyde-3-phosphate:NAD+ oxidoreductase(phosphorylating) | Phosphate + NAD + Glyceraldehyde3-phosphate <-> H+ + NADH + 1,3-Bisphospho-D-glycerate | cytosol | 1.2.1.12 | k141_23973_2664_3647 | -
ATP:3-phospho-D-glycerate 1-phosphotransferase | ATP + 3-Phosphoglycerate <-> ADP + 1,3-Bisphospho-D-glycerate | cytosol | 2.7.2.3 | k141_36803_536_1687 | -
dATP:pyruvate 2-O-phosphotransferase | H+ + Phosphoenolpyruvate + dADP -> Pyruvate + dATP | cytosol | 2.7.1.40 | k141_25276_3918_2536 | -
2-Phospho-D-glycerate 2,3-phosphomutase | 2-Phospho-D-glycerate <-> 3-Phosphoglycerate | cytosol | 5.4.2.12 | k141_51205_1690_215 | -
dGTP:pyruvate 2-O-phosphotransferase | H+ + Phosphoenolpyruvate + dGDP -> Pyruvate + dGTP | cytosol | 2.7.1.40 | k141_25276_3918_2536 | -
NTP:pyruvate O2-phosphotransferase | H+ + Phosphoenolpyruvate + NDP -> Pyruvate + NTP | cytosol | 2.7.1.40 | k141_25276_3918_2536 | -

Genes: k141_25276_3918_2536, k141_23973_2664_3647, k141_36803_536_1687, k141_51205_1690_215

Subsystem: BIFIDOSHUNT2